Sulfur metabolism in Homo sapiens
Subsystem of blankName (saracardoso/Metabolic_Models), a genome-scale metabolic model of Homo sapiens. It holds 8 reactions and 7 genes.

1. MAR03861, EC 2.6.1.1
   3-sulfinoalanine + AKG + H+ → 3-sulfinylpyruvic acid + glutamate  (cytosol)
   Genes: GOT1
   KEGG R02619 Closed in the default model.

2. MAR03851
   3-sulfinylpyruvic acid + H2O → H+ + pyruvate + sulfite  (cytosol)
   KEGG R04861; MetaNetX MNXR109172 Closed in the default model.

3. MAR03866
   3-sulfinylpyruvic acid + H2O → H+ + pyruvate + sulfite  (mitochondria)
   KEGG R04861 Closed in the default model.

4. MAR03915, EC 2.1.1.8
   SAM + THF → 5-methyl-THF + SAH  (cytosol)
   Genes: HNMT

5. MAR04084, EC 3.1.3.7
   H2O + PAP → AMP + Pi  (cytosol)
   Genes: BPNT2 or BPNT1
   Evidence: PMID 10224133
   KEGG R00188; MetaNetX MNXR96321

6. MAR04187, EC 3.1.3.7
   H2O + PAPS → adenylyl sulfate + Pi  (cytosol)
   Genes: BPNT2 or BPNT1
   Evidence: PMID 10224133
   KEGG R00508; MetaNetX MNXR96322 Closed in the default model.

7. MAR04701, EC 1.5.8.4
   dimethylglycine + H+ + SAH → SAM + sarcosine  (cytosol)
   Genes: SARDH or DMGDH
   KEGG R07243; MetaNetX MNXR110928 Closed in the default model.

8. MAR04840, EC 1.1.1.50
   H2O + H2S2O3 → 2 H+ + H2S + sulfate  (cytosol)
   Genes: AKR1C4
   KEGG R00864; MetaNetX MNXR105387 Closed in the default model.